One subsystem of AGORA2 Pseudomonas fragi B25, a genome-scale metabolic model of Pseudomonas fragi B25, version 2.01: 18 reactions and 19 genes.
Reactions are grouped by the subsystem they have in other AGORA2 strains.

1. Formate Dehydrogenase, EC 1.2.1.2
   Formate + NAD+ → CO2 + NADH  (cytoplasm)
   Genes: O5A_RS0120380 or O5A_RS0120385

2. glu-L[c]:ferredoxin oxidoreductase (transaminating), EC 1.4.7.1
   Oxidized ferredoxin + 2 L-glutamate ⇌ 2-Oxoglutarate + Reduced ferredoxin + L-glutamine  (cytoplasm)
   Genes: O5A_RS0102780

3. Glyoxylate synthase, reversible, EC 2.3.3.9
   CoA + H+ + L-malate ⇌ Acetyl-CoA + glyoxylate + H2O  (cytoplasm)
   Genes: O5A_RS0117435

4. glyoxalate carboligase, EC 4.1.1.47
   2 glyoxylate + H+ → 2-Hydroxy-3-oxopropanoate + CO2  (cytoplasm)
   Genes: O5A_RS0112365

5. hydroxypyruvate isomerase, EC 5.3.1.22
   3-hydroxypyruvate ⇌ 2-Hydroxy-3-oxopropanoate  (cytoplasm)
   Genes: O5A_RS24060

6. tartronate semialdehyde reductase irreversible
   2-Hydroxy-3-oxopropanoate + H+ + NADH → D-glycerate + NAD+  (cytoplasm)
   Genes: O5A_RS0112375 or O5A_RS0115690

7. (R,R)-tartrate carboxy-lyase (D-glycerate-forming), EC 4.1.1.73
   H+ + L-tartrate ⇌ CO2 + D-glycerate  (cytoplasm)
   Genes: O5A_RS0120515 and O5A_RS0120515

8. tartronate semialdehyde reductase, NADP, EC 1.1.1.60
   2-Hydroxy-3-oxopropanoate + H+ + NADPH ⇌ D-glycerate + NADP+  (cytoplasm)
   Genes: O5A_RS0115690 or O5A_RS0112375

9. Glyoxylate Oxidase
   glyoxylate + H2O + NAD+ → 2 H+ + NADH + oxalate(2-)  (cytoplasm)
   Genes: O5A_RS0116250 or O5A_RS0118490 or O5A_RS0100545 or O5A_RS0118090

10. Glycolate dehydrogenase (NAD), EC 1.1.1.26
   glyoxylate + H+ + NADH → glycolate + NAD+  (cytoplasm)
   Genes: O5A_RS0122635 and unknown gene

11. Glycolate oxidase, EC 1.1.3.15
   glycolate + O2 → glyoxylate + Hydrogen peroxide  (cytoplasm)
   Genes: O5A_RS0108740 and unknown gene

12. Glycolate Dehydrogenase (NADP), EC 1.1.1.79
   glyoxylate + H+ + NADPH → glycolate + NADP+  (cytoplasm)
   Genes: O5A_RS0122635 and unknown gene

13. Glycolate oxidase, EC 1.1.3.15
   glycolate + Ubiquinone-8 → glyoxylate + Ubiquinol-8  (cytoplasm)
   Genes: O5A_RS0108740 and O5A_RS0108730 and O5A_RS0108735

14. Glycolate oxidase, EC 1.1.3.15
   glycolate + Menaquinone 8 → glyoxylate + Menaquinol 8  (cytoplasm)
   Genes: O5A_RS0108730 and O5A_RS0108735 and O5A_RS0108740

15. Glycolate oxidase, EC 1.1.3.15
   2-Demethylmenaquinone 8 + glycolate → 2-Demethylmenaquinol 8 + glyoxylate  (cytoplasm)
   Genes: O5A_RS0108740 and O5A_RS0108735 and O5A_RS0108730

16. Phosphoglycolate Phosphatase, EC 3.1.3.18
   2-phosphonatoglycolate(3-) + H2O → glycolate + phosphate  (cytoplasm)
   Genes: O5A_RS0117070 or O5A_RS0118270

17. tartrate dehydrogenase, EC 1.1.1.93
   NAD+ + L-tartrate ⇌ H+ + NADH + Oxaloglycolate  (cytoplasm)
   Genes: O5A_RS0120515 and O5A_RS0120515

18. meso-Tartaric acid:NAD+ oxidoreductase, EC 1.1.1.93
   NAD+ + meso-Tartrate ⇌ H+ + NADH + Oxaloglycolate  (cytoplasm)
   Genes: O5A_RS0120515 and O5A_RS0120515

Genes: O5A_RS0120380, O5A_RS0120385, O5A_RS0102780, O5A_RS0112365, O5A_RS0116250, O5A_RS0118490, O5A_RS0100545, O5A_RS0118090, O5A_RS0117435, O5A_RS0122635, O5A_RS0108740, O5A_RS0108730, O5A_RS0108735, O5A_RS24060, O5A_RS0117070, O5A_RS0118270, O5A_RS0120515, O5A_RS0112375, O5A_RS0115690

Subsystem: Glyoxylate and dicarboxylate metabolism